Thiamine metabolism - Streptococcus salivarius NCTC 8618
KEGG pathway strs00730
Organism: Streptococcus salivarius NCTC 8618 (Prokaryotes > Bacteria > Bacilli > Streptococcus)
The steps and any description are KEGG's general ones. This genome's genes are matched to them by orthology.
Class: Metabolism > Metabolism of cofactors and vitamins

## Reactions
- Adenylyl-[sulfur-carrier protein] => Thiocarboxy-[sulfur-carrier protein]. [Enzyme]-S-sulfanylcysteine + Adenylyl-[sulfur-carrier protein] + Reduced acceptor <=> AMP + Thiocarboxy-[sulfur-carrier protein] + [Enzyme]-cysteine + Acceptor (R07461, EC 2.8.1.4). Catalysed by tRNA uracil 4-sulfurtransferase: SSAL8618_02215.
- Thiamin monophosphate => Thiamine. Thiamin monophosphate + H2O <=> Thiamine + Orthophosphate (R02135, EC 3.1.3.100). Catalysed by ribosome biogenesis GTPase / thiamine phosphate phosphatase: SSAL8618_09145.
- Thiamine => Thiamin diphosphate. ATP + Thiamine <=> AMP + Thiamin diphosphate (R00619, EC 2.7.6.2). Catalysed by thiamine pyrophosphokinase: SSAL8618_09135.
- Thiamin diphosphate => Thiamin monophosphate. Thiamin diphosphate + H2O <=> Thiamin monophosphate + Orthophosphate (R00615, EC 3.6.1.-). Catalysed by ribosome biogenesis GTPase / thiamine phosphate phosphatase: SSAL8618_09145.
- Thiamin diphosphate => Thiamin triphosphate. Thiamin diphosphate + ADP <=> Thiamin triphosphate + AMP (R11319, EC 2.7.4.3). Catalysed by adenylate kinase: SSAL8618_09685.
- [Enzyme]-cysteine + L-Cysteine => [Enzyme]-S-sulfanylcysteine. [Enzyme]-cysteine + L-Cysteine <=> [Enzyme]-S-sulfanylcysteine + L-Alanine (R07460, EC 2.8.1.7). Catalysed by cysteine desulfurase: SSAL8618_07500, SSAL8618_02210.
